# Trehalose (SMP0691430)

Organism: Bacillus subtilis
Category: Metabolite Pathway / Metabolic
Propagated by homology from SMP0515786

## Description
The pathway of trehalose utilization in Escherichia coli is different at low and high osmolarity. The low osmolarity system takes up trehalose as trehalose 6-phosphate which is hydrolyzed to glucose and glucose 6-phosphate. treB and treC, the genes for the enzymes involved, form an operon that is controlled by TreR (encoded by treR), the repressor of the system, for which trehalose 6-phosphate is the inducer. The trehalose effector pathway is a trehalose utilization process regulated by the transcriptional regulator TreR. TreR typically functions as a repressor and responds to the presence of trehalose, a disaccharide composed of two glucose molecules. Upon sensing trehalose, TreR undergoes a conformational change that reduces its DNA-binding affinity, thereby allowing transcription of downstream genes involved in trehalose metabolism. Key genes regulated by the TreR regulog include: amyE – Encodes α-amylase, which breaks down complex carbohydrates like starch into simpler sugars, potentially increasing trehalose availability or serving as an auxiliary component in broader carbohydrate metabolism. treE – Encodes trehalase, an enzyme that hydrolyzes trehalose into two glucose molecules, enabling their entry into glycolytic pathways for energy production. treF – Typically encodes a cytoplasmic trehalase, also responsible for degrading trehalose within the cell, supporting efficient utilization of imported or cytoplasmic trehalose. treG – Encodes trehalose-6-phosphate hydrolase, which breaks down trehalose-6-phosphate (an intermediate in trehalose metabolism), aiding in both synthesis and degradation pathways depending on the metabolic context.